Microbial metabolism in diverse environments - Nocardia farcinica NCTC11134 (part 3 of 3)
KEGG pathway nfr01120
Organism: Nocardia farcinica NCTC11134 (Prokaryotes > Bacteria > Actinomycetota > Nocardia)
Genes are placed on KEGG's reference pathway by orthology. The organism may not use every step.
Only part of this genome's gene assignments is listed here.

Further reactions:
  (25S)-3-Oxocholest-4-en-26-oyl-CoA <=> 3-Oxocholest-4,24-dien-26-oyl-CoA. (25S)-3-Oxocholest-4-en-26-oyl-CoA + Acceptor <=> 3-Oxocholest-4,24-dien-26-oyl-CoA + Reduced acceptor (R13463, EC 1.3.99.-). Catalysed by 3-oxocholest-4-en-26-oyl-CoA dehydrogenase beta subunit: caiA_3 (ERS450000_03700).
  (25R)-3-Oxocholest-4-en-26-oate <=> (25R)-3-Oxocholest-4-en-26-oyl-CoA. (25R)-3-Oxocholest-4-en-26-oate + ATP + CoA <=> (25R)-3-Oxocholest-4-en-26-oyl-CoA + AMP + Diphosphate (R13461, EC 6.2.1.42). Catalysed by 3-oxocholest-4-en-26-oate---CoA ligase: ERS450000_03702.
  Pyridoxine <=> Pyridoxal. Pyridoxine + NADP+ <=> Pyridoxal + NADPH + H+ (R01708, EC 1.1.1.65). Catalysed by pyridoxine 4-dehydrogenase: ydbC_1 (ERS450000_00718), ydbC_2 (ERS450000_01133), ydbC_3 (ERS450000_03918).
  Pyridoxamine <=> Pyridoxal. Pyridoxamine + H2O + Oxygen <=> Pyridoxal + Ammonia + Hydrogen peroxide (R01710, EC 1.4.3.5). Catalysed by pyridoxamine 5'-phosphate oxidase: pdxH (ERS450000_03450).
  Pyridoxine <=> Pyridoxal. Pyridoxine + Oxygen <=> Pyridoxal + Hydrogen peroxide (R01711, EC 1.4.3.5). Catalysed by pyridoxamine 5'-phosphate oxidase: pdxH.
  L-Homoserine <=> O-Phospho-L-homoserine. ATP + L-Homoserine <=> ADP + O-Phospho-L-homoserine (R01771, EC 2.7.1.39). Catalysed by homoserine kinase: thrB (ERS450000_03061).
  O-Phospho-L-homoserine <=> L-Threonine. O-Phospho-L-homoserine + H2O <=> L-Threonine + Orthophosphate (R01466, EC 4.2.3.1). Catalysed by threonine synthase: thrC (ERS450000_03062).
  L-Homoserine <=> L-Aspartate 4-semialdehyde. L-Homoserine + NAD+ <=> L-Aspartate 4-semialdehyde + NADH + H+ (R01773, EC 1.1.1.3). Catalysed by homoserine dehydrogenase: hom (ERS450000_03063).
  L-Homoserine <=> L-Aspartate 4-semialdehyde. L-Homoserine + NADP+ <=> L-Aspartate 4-semialdehyde + NADPH + H+ (R01775, EC 1.1.1.3). Catalysed by homoserine dehydrogenase: hom.
  L-Homoserine <=> O-Succinyl-L-homoserine. Succinyl-CoA + L-Homoserine <=> CoA + O-Succinyl-L-homoserine (R01777, EC 2.3.1.46). Catalysed by homoserine O-acetyltransferase/O-succinyltransferase: metX (ERS450000_03195).
  Androstenedione <=> Androsta-1,4-diene-3,17-dione. Androstenedione + Acceptor <=> Androsta-1,4-diene-3,17-dione + Reduced acceptor (R09884, EC 1.3.99.4). Catalysed by 3-oxosteroid 1-dehydrogenase: ksdD (ERS450000_01853), kstD_1 (ERS450000_03774), kstD_2 (ERS450000_05822).
  Androsta-1,4-diene-3,17-dione <=> 9alpha-Hydroxyandrosta-1,4-diene-3,17-dione. Androsta-1,4-diene-3,17-dione + 2 Reduced ferredoxin + 2 H+ + Oxygen <=> 9alpha-Hydroxyandrosta-1,4-diene-3,17-dione + 2 Oxidized ferredoxin + H2O (R09860, EC 1.14.15.30). Catalysed by 3-ketosteroid 9alpha-monooxygenase subunit A: kshA_1 (ERS450000_00679), kshA_2 (ERS450000_00697), kshA_3 (ERS450000_01849), kshA_4 (ERS450000_02931), kshA_5 (ERS450000_03761); 3-ketosteroid 9alpha-monooxygenase subunit B: hmp_4 (ERS450000_04823), hmp_5 (ERS450000_05814).
  3-Hydroxy-9,10-secoandrosta-1,3,5(10)-triene-9,17-dione <=> 3,4-Dihydroxy-9,10-secoandrosta-1,3,5(10)-triene-9,17-dione. 3-Hydroxy-9,10-secoandrosta-1,3,5(10)-triene-9,17-dione + Reduced FMN + Oxygen <=> 3,4-Dihydroxy-9,10-secoandrosta-1,3,5(10)-triene-9,17-dione + FMN + H2O (R09819, EC 1.14.14.12). Catalysed by 3-hydroxy-9,10-secoandrosta-1,3,5(10)-triene-9,17-dione monooxygenase: hsaA_1 (ERS450000_00305), hsaA_2 (ERS450000_00680), hsaA_3 (ERS450000_00694), hsaA_6 (ERS450000_01850), hsaA_8 (ERS450000_03762).
  3,4-Dihydroxy-9,10-secoandrosta-1,3,5(10)-triene-9,17-dione <=> 3-Hydroxy-5,9,17-trioxo-4,5:9,10-disecoandrosta-1(10),2-dien-4-oate. 3,4-Dihydroxy-9,10-secoandrosta-1,3,5(10)-triene-9,17-dione + Oxygen <=> 3-Hydroxy-5,9,17-trioxo-4,5:9,10-disecoandrosta-1(10),2-dien-4-oate (R04597, EC 1.13.11.25). Catalysed by 3,4-dihydroxy-9,10-secoandrosta-1,3,5(10)-triene-9,17-dione 4,5-dioxygenase: hsaC_1 (ERS450000_03764), hsaC_2 (ERS450000_05815).
  Links 3-Hydroxy-5,9,17-trioxo-4,5:9,10-disecoandrosta-1(10),2-dien-4-oate and 3-[(3aS,4S,7aS)-7a-Methyl-1,5-dioxo-octahydro-1H-inden-4-yl]propanoate. 3-Hydroxy-5,9,17-trioxo-4,5:9,10-disecoandrosta-1(10),2-dien-4-oate + H2O <=> 3-[(3aS,4S,7aS)-7a-Methyl-1,5-dioxo-octahydro-1H-inden-4-yl]propanoate + (2Z,4Z)-2-Hydroxyhexa-2,4-dienoate (R09883, EC 3.7.1.17). Catalysed by 4,5:9,10-diseco-3-hydroxy-5,9,17-trioxoandrosta-1(10),2-diene-4-oate hydrolase: hsaD_1 (ERS450000_03763).
  3-[(3aS,4S,7aS)-7a-Methyl-1,5-dioxo-octahydro-1H-inden-4-yl]propanoate <=> 3-[(3aS,4S,7aS)-7a-Methyl-1,5-dioxo-octahydro-1H-inden-4-yl]propanoyl-CoA. ATP + 3-[(3aS,4S,7aS)-7a-Methyl-1,5-dioxo-octahydro-1H-inden-4-yl]propanoate + CoA <=> AMP + Diphosphate + 3-[(3aS,4S,7aS)-7a-Methyl-1,5-dioxo-octahydro-1H-inden-4-yl]propanoyl-CoA (R10769, EC 6.2.1.41). Catalysed by HIP---CoA ligase: fadD_8 (ERS450000_03753).
  3-[(3aS,4S,7aS)-7a-Methyl-1,5-dioxo-octahydro-1H-inden-4-yl]propanoyl-CoA <=> 3-[(3aS,4S,5R,7aS)-5-Hydroxy-7a-methyl-1-oxooctahydro-1H-inden-4-yl]propanoyl-CoA (R13475, EC 1.1.-.-). Catalysed by hydroxylacyl dehydrogenase: lvr_2 (ERS450000_03751).
  L-Rhamnose <=> L-Rhamnulose (R02437, EC 5.3.1.14). Catalysed by L-rhamnose isomerase / sugar isomerase: xylA (ERS450000_00785).
  L-Rhamnulose <=> L-Rhamnulose 1-phosphate. ATP + L-Rhamnulose <=> ADP + L-Rhamnulose 1-phosphate (R03014, EC 2.7.1.5). Catalysed by rhamnulokinase: rhaB (ERS450000_00783).
  (4R,7R)-4-Isopropenyl-7-methyl-2-oxo-oxepanone <=> (3R)-6-Hydroxy-3-isopropenyl-heptanoate. (4R,7R)-4-Isopropenyl-7-methyl-2-oxo-oxepanone + H2O <=> (3R)-6-Hydroxy-3-isopropenyl-heptanoate (R06390, EC 3.1.1.83). Catalysed by epsilon-lactone hydrolase: mlhB_1 (ERS450000_00738).
  epsilon-Caprolactone <=> 6-Hydroxyhexanoic acid. epsilon-Caprolactone + H2O <=> 6-Hydroxyhexanoic acid (R03751, EC 3.1.1.83). Catalysed by epsilon-lactone hydrolase: mlhB_1.
  4-Hydroxyphenylacetate <=> 3,4-Dihydroxyphenylacetate. 4-Hydroxyphenylacetate + Oxygen + NADH + H+ <=> 3,4-Dihydroxyphenylacetate + NAD+ + H2O (R02698, EC 1.14.14.9). Catalysed by 4-hydroxyphenylacetate 3-monooxygenase: hpaB_1, hpaB_2 (ERS450000_02023), hpaB_3 (ERS450000_05550); flavin reductase (NADH): hpaC (ERS450000_01248).
  N-Succinyl-LL-2,6-diaminoheptanedioate <=> LL-2,6-Diaminoheptanedioate. N-Succinyl-LL-2,6-diaminoheptanedioate + H2O <=> Succinate + LL-2,6-Diaminoheptanedioate (R02734, EC 3.5.1.18). Catalysed by succinyl-diaminopimelate desuccinylase: dapE_3 (ERS450000_05187).
  LL-2,6-Diaminoheptanedioate <=> meso-2,6-Diaminoheptanedioate (R02735, EC 5.1.1.7). Catalysed by diaminopimelate epimerase: dapF (ERS450000_00069).
  meso-2,6-Diaminoheptanedioate <=> L-Lysine. meso-2,6-Diaminoheptanedioate <=> L-Lysine + CO2 (R00451, EC 4.1.1.20). Catalysed by diaminopimelate decarboxylase: lysA_1 (ERS450000_01531), lysA_2 (ERS450000_03064), lysA_3 (ERS450000_05047).
  L-Fuculose 1-phosphate <=> (S)-Lactaldehyde + Glycerone phosphate. L-Fuculose 1-phosphate <=> Glycerone phosphate + (S)-Lactaldehyde (R02262, EC 4.1.2.17). Catalysed by L-fuculose-phosphate aldolase: fucA (ERS450000_01028).
  D-Fructose <=> D-Fructose 1-phosphate. Protein N(pi)-phospho-L-histidine + D-Fructose <=> Protein histidine + D-Fructose 1-phosphate (R03232, EC 2.7.1.202). Catalysed by fructose PTS system EIIBC or EIIC component: fruA (ERS450000_01235).
  2-Carboxy-2,5-dihydro-5-oxofuran-2-acetate <=> 2-Oxo-2,3-dihydrofuran-5-acetate. 2-Carboxy-2,5-dihydro-5-oxofuran-2-acetate <=> 2-Oxo-2,3-dihydrofuran-5-acetate + CO2 (R03470, EC 4.1.1.44). Catalysed by 4-carboxymuconolactone decarboxylase: ERS450000_01515, ERS450000_05268.
  D-Allose 6-phosphate <=> D-Allulose 6-phosphate (R09030, EC 5.3.1.6). Catalysed by ribose 5-phosphate isomerase B: rpiB.
  3-Hydroxy-3-(4-methylpent-3-en-1-yl)glutaryl-CoA <=> 7-Methyl-3-oxo-6-octenoyl-CoA. 3-Hydroxy-3-(4-methylpent-3-en-1-yl)glutaryl-CoA <=> 7-Methyl-3-oxo-6-octenoyl-CoA + Acetate (R08090, EC 4.1.3.4). Catalysed by hydroxymethylglutaryl-CoA lyase: yngG (ERS450000_05257).
  7-Methyl-3-oxo-6-octenoyl-CoA <=> 5-Methylhex-4-enoyl-CoA + Acetyl-CoA. 7-Methyl-3-oxo-6-octenoyl-CoA + CoA <=> 5-Methylhex-4-enoyl-CoA + Acetyl-CoA (R08091, EC 2.3.1.16). Catalysed by acetyl-CoA acyltransferase: fadA_2, paaJ_3, fadA_1, paaJ_2, thlA, fadI_2, fadA_4.
  (2E)-5-Methylhexa-2,4-dienoyl-CoA <=> 3-Hydroxy-5-methylhex-4-enoyl-CoA. (2E)-5-Methylhexa-2,4-dienoyl-CoA + H2O <=> 3-Hydroxy-5-methylhex-4-enoyl-CoA (R08093, EC 4.2.1.17). Catalysed by enoyl-CoA hydratase: ERS450000_00673, echA8_8, ERS450000_05626; 3-hydroxyacyl-CoA dehydrogenase / enoyl-CoA hydratase / 3-hydroxybutyryl-CoA epimerase: fadB_2.
  3-Hydroxy-5-methylhex-4-enoyl-CoA <=> 5-Methyl-3-oxo-4-hexenoyl-CoA. 3-Hydroxy-5-methylhex-4-enoyl-CoA + NAD+ <=> 5-Methyl-3-oxo-4-hexenoyl-CoA + NADH + H+ (R08094, EC 1.1.1.35). Catalysed by 3-hydroxyacyl-CoA dehydrogenase / enoyl-CoA hydratase / 3-hydroxybutyryl-CoA epimerase: fadB_2.
  5-Methyl-3-oxo-4-hexenoyl-CoA <=> 3-Methylcrotonyl-CoA. 5-Methyl-3-oxo-4-hexenoyl-CoA + CoA <=> 3-Methylcrotonyl-CoA + Acetyl-CoA (R08095, EC 2.3.1.16). Catalysed by acetyl-CoA acyltransferase: fadA_2, paaJ_3, fadA_1, paaJ_2, thlA, fadI_2, fadA_4.
  2-Chloromaleylacetate <=> 2-Maleylacetate. 2-Chloromaleylacetate + NADH <=> 2-Maleylacetate + NAD+ + Cl- (R05355, EC 1.3.1.32). Catalysed by maleylacetate reductase: tfdF.
  O-Phospho-L-serine <=> 3-Phosphonooxypyruvate. O-Phospho-L-serine + 2-Oxoglutarate <=> 3-Phosphonooxypyruvate + L-Glutamate (R04173, EC 2.6.1.52). Catalysed by phosphoserine aminotransferase: serC (ERS450000_03454).
  2,3,4,5-Tetrahydrodipicolinate <=> (2S,4S)-4-Hydroxy-2,3,4,5-tetrahydrodipicolinate. 2,3,4,5-Tetrahydrodipicolinate + NAD+ + H2O <=> (2S,4S)-4-Hydroxy-2,3,4,5-tetrahydrodipicolinate + NADH + H+ (R04198, EC 1.17.1.8). Catalysed by 4-hydroxy-tetrahydrodipicolinate reductase: dapB (ERS450000_00017), ERS450000_02932.
  2,3,4,5-Tetrahydrodipicolinate <=> (2S,4S)-4-Hydroxy-2,3,4,5-tetrahydrodipicolinate. 2,3,4,5-Tetrahydrodipicolinate + NADP+ + H2O <=> (2S,4S)-4-Hydroxy-2,3,4,5-tetrahydrodipicolinate + NADPH + H+ (R04199, EC 1.17.1.8). Catalysed by 4-hydroxy-tetrahydrodipicolinate reductase: dapB, ERS450000_02932.
  Protoanemonin <=> cis-Acetylacrylate. Protoanemonin + H2O <=> cis-Acetylacrylate (R05510, EC 3.1.1.45). Catalysed by carboxymethylenebutenolidase: clcD (ERS450000_01147), ERS450000_04007.
  2-Bromomaleylacetate <=> 2-Maleylacetate. 2-Bromomaleylacetate + NADH + H+ <=> 2-Maleylacetate + NAD+ + Bromide (R07781, EC 1.3.1.32). Catalysed by maleylacetate reductase: tfdF.
  2,3,4,5-Tetrahydrodipicolinate <=> N-Succinyl-2-L-amino-6-oxoheptanedioate. Succinyl-CoA + 2,3,4,5-Tetrahydrodipicolinate + H2O <=> CoA + N-Succinyl-2-L-amino-6-oxoheptanedioate (R04365, EC 2.3.1.117). Catalysed by 2,3,4,5-tetrahydropyridine-2,6-dicarboxylate N-succinyltransferase: dapD (ERS450000_05186).
  N-Succinyl-LL-2,6-diaminoheptanedioate <=> N-Succinyl-2-L-amino-6-oxoheptanedioate. N-Succinyl-LL-2,6-diaminoheptanedioate + 2-Oxoglutarate <=> N-Succinyl-2-L-amino-6-oxoheptanedioate + L-Glutamate (R04475, EC 2.6.1.17). Catalysed by acetylornithine/N-succinyldiaminopimelate aminotransferase: argD (ERS450000_02168); N-succinyldiaminopimelate aminotransferase: dapC (ERS450000_03581).
  cis-4-Carboxymethylenebut-2-en-4-olide <=> 2-Maleylacetate. cis-4-Carboxymethylenebut-2-en-4-olide + H2O <=> 2-Maleylacetate (R03893, EC 3.1.1.45). Catalysed by carboxymethylenebutenolidase: clcD, ERS450000_04007.
  Chloroacetaldehyde <=> Chloroacetic acid. Chloroacetaldehyde + NAD+ + H2O <=> Chloroacetic acid + NADH + H+ (R05286, EC 1.2.1.3). Catalysed by aldehyde dehydrogenase (NAD+): ERS450000_04384, ERS450000_05265.
  trans-3-Chloro-2-propene-1-ol <=> trans-3-Chloroallyl aldehyde. trans-3-Chloro-2-propene-1-ol + NAD+ <=> trans-3-Chloroallyl aldehyde + NADH + H+ (R05233, EC 1.1.1.1). Catalysed by S-(hydroxymethyl)glutathione dehydrogenase / alcohol dehydrogenase: ERS450000_00649, frmA; alcohol dehydrogenase, propanol-preferring: adhT_1, adh_2, adh_3, adhT_3.
  trans-3-Chloroallyl aldehyde <=> trans-3-Chloroacrylic acid. trans-3-Chloroallyl aldehyde + H2O <=> trans-3-Chloroacrylic acid + 2 H+ (R05237, EC 1.2.1.3). Catalysed by aldehyde dehydrogenase (NAD+): ERS450000_04384, ERS450000_05265.
  cis-3-Chloro-2-propene-1-ol <=> cis-3-Chloroallyl aldehyde. cis-3-Chloro-2-propene-1-ol + NAD+ <=> cis-3-Chloroallyl aldehyde + NADH + H+ (R05234, EC 1.1.1.1). Catalysed by S-(hydroxymethyl)glutathione dehydrogenase / alcohol dehydrogenase: ERS450000_00649, frmA; alcohol dehydrogenase, propanol-preferring: adhT_1, adh_2, adh_3, adhT_3.
  cis-3-Chloroallyl aldehyde <=> cis-3-Chloroacrylic acid. cis-3-Chloroallyl aldehyde + H2O <=> cis-3-Chloroacrylic acid + 2 H+ (R05238, EC 1.2.1.3). Catalysed by aldehyde dehydrogenase (NAD+): ERS450000_04384, ERS450000_05265.
  Phenylacetaldehyde <=> Phenylacetic acid. Phenylacetaldehyde + NAD+ + H2O <=> Phenylacetic acid + NADH + H+ (R02536, EC 1.2.1.39). Catalysed by phenylacetaldehyde dehydrogenase: feaB_2 (ERS450000_02889), puuC_2 (ERS450000_02905).
  Benzoylacetyl-CoA <=> Benzoyl-CoA. Benzoylacetyl-CoA + CoA <=> Benzoyl-CoA + Acetyl-CoA (R05506, EC 2.3.1.16). Catalysed by acetyl-CoA acyltransferase: fadA_2, paaJ_3, fadA_1, paaJ_2, thlA, fadI_2, fadA_4.
  3-(3-Hydroxyphenyl)propanoic acid <=> 3-(2,3-Dihydroxyphenyl)propanoate. 3-(3-Hydroxyphenyl)propanoic acid + Oxygen + NADH + H+ <=> 3-(2,3-Dihydroxyphenyl)propanoate + H2O + NAD+ (R06786, EC 1.14.13.127). Catalysed by 3-(3-hydroxy-phenyl)propionate hydroxylase: mhpA_1, mhpA_2.
  Phenylpropanoate <=> cis-3-(Carboxy-ethyl)-3,5-cyclo-hexadiene-1,2-diol. Phenylpropanoate + Oxygen + NADH + H+ <=> cis-3-(Carboxy-ethyl)-3,5-cyclo-hexadiene-1,2-diol + NAD+ (R06782, EC 1.14.12.19). Catalysed by 3-phenylpropionate/trans-cinnamate dioxygenase ferredoxin reductase component: thcD_1, thcD_2, thcD_3, thcD_4; 3-phenylpropionate/trans-cinnamate dioxygenase subunit alpha: hcaE_2; 3-phenylpropionate/trans-cinnamate dioxygenase ferredoxin component: bphA3.
  4-Chlorocatechol <=> 3-Chloro-cis,cis-muconate. 4-Chlorocatechol + Oxygen <=> 3-Chloro-cis,cis-muconate (R04258, EC 1.13.11.1). Catalysed by catechol 1,2-dioxygenase: clcA.
  cis-2-Chloro-4-carboxymethylenebut-2-en-1,4-olide <=> 2-Chloromaleylacetate. cis-2-Chloro-4-carboxymethylenebut-2-en-1,4-olide + H2O <=> 2-Chloromaleylacetate (R05511, EC 3.1.1.45). Catalysed by carboxymethylenebutenolidase: clcD, ERS450000_04007.
  trans-4-Carboxymethylenebut-2-en-4-olide <=> 2-Maleylacetate. trans-4-Carboxymethylenebut-2-en-4-olide + H2O <=> 2-Maleylacetate (R06838, EC 3.1.1.45). Catalysed by carboxymethylenebutenolidase: clcD, ERS450000_04007.
  Urea-1-carboxylate <=> CO2. Urea-1-carboxylate + H2O <=> 2 CO2 + 2 Ammonia (R00005, EC 3.5.1.54). Catalysed by allophanate hydrolase: gatA_2 (ERS450000_01879).
  (4S,7R)-4-Isopropenyl-7-methyl-2-oxo-oxepanone <=> (3S)-6-Hydroxy-3-isopropenyl-heptanoate. (4S,7R)-4-Isopropenyl-7-methyl-2-oxo-oxepanone + H2O <=> (3S)-6-Hydroxy-3-isopropenyl-heptanoate (R06392, EC 3.1.1.83). Catalysed by epsilon-lactone hydrolase: mlhB_1.
  Limonene-1,2-epoxide <=> Limonene-1,2-diol. Limonene-1,2-epoxide + H2O <=> Limonene-1,2-diol (R05784, EC 3.3.2.8). Catalysed by limonene-1,2-epoxide hydrolase: limA_1 (ERS450000_05108), limA_2 (ERS450000_05723).
  2,5-Dichloro-carboxymethylenebut-2-en-4-olide <=> 2,5-Dichloro-4-oxohex-2-enedioate. 2,5-Dichloro-carboxymethylenebut-2-en-4-olide + H2O <=> 2,5-Dichloro-4-oxohex-2-enedioate (R06835, EC 3.1.1.45). Catalysed by carboxymethylenebutenolidase: clcD, ERS450000_04007.
  2,5-Dichloro-4-oxohex-2-enedioate <=> 2-Chloro-3-oxoadipate. 2,5-Dichloro-4-oxohex-2-enedioate + 2 NADH + 2 H+ <=> 2-Chloro-3-oxoadipate + Hydrochloric acid + 2 NAD+ (R06848, EC 1.3.1.32). Catalysed by maleylacetate reductase: tfdF.
  4'-Hydroxyacetophenone <=> 4-Hydroxyphenyl acetate. 4'-Hydroxyacetophenone + NADPH + H+ + Oxygen <=> 4-Hydroxyphenyl acetate + NADP+ + H2O (R06892, EC 1.14.13.84). Catalysed by 4-hydroxyacetophenone monooxygenase: hapE_3 (ERS450000_00683).
  4-Hydroxyphenacyl alcohol <=> 4-Hydroxybenzoate. 4-Hydroxyphenacyl alcohol + Oxygen <=> 4-Hydroxybenzoate + Formate (R01305, EC 1.13.11.41). Catalysed by 2,4'-dihydroxyacetophenone dioxygenase: ERS450000_02011.
  1-Hydroxymethylnaphthalene <=> 1-Naphthaldehyde. 1-Hydroxymethylnaphthalene + NAD+ <=> 1-Naphthaldehyde + NADH + H+ (R06917, EC 1.1.1.1). Catalysed by S-(hydroxymethyl)glutathione dehydrogenase / alcohol dehydrogenase: ERS450000_00649, frmA; alcohol dehydrogenase, propanol-preferring: adhT_1, adh_2, adh_3, adhT_3.
  (2-Naphthyl)methanol <=> 2-Naphthaldehyde. (2-Naphthyl)methanol + NAD+ <=> 2-Naphthaldehyde + NADH + H+ (R06927, EC 1.1.1.1). Catalysed by S-(hydroxymethyl)glutathione dehydrogenase / alcohol dehydrogenase: ERS450000_00649, frmA; alcohol dehydrogenase, propanol-preferring: adhT_1, adh_2, adh_3, adhT_3.
  2-Phenylacetamide <=> Phenylacetic acid. 2-Phenylacetamide + H2O <=> Phenylacetic acid + Ammonia (R02540, EC 3.5.1.4). Catalysed by amidase: nylA_1, nylA_2, nylA_3, amiE.
  Phenylacetonitrile <=> Phenylacetic acid. Phenylacetonitrile + 2 H2O <=> Phenylacetic acid + Ammonia (R07855, EC 3.5.5.1). Catalysed by nitrilase: nitA (ERS450000_00807).
  Thiobenzamide <=> Thiobenzamide S-oxide. Thiobenzamide + Oxygen + NADPH + H+ <=> Thiobenzamide S-oxide + NADP+ + H2O (R07836, EC 1.14.13.-). Catalysed by monooxygenase: ethA_2 (ERS450000_02981).
  Thiobenzamide S-oxide <=> Thiobenzamide S,S-dioxide. Thiobenzamide S-oxide + NADPH + H+ + Oxygen <=> Thiobenzamide S,S-dioxide + NADP+ + H2O (R07837, EC 1.14.13.-). Catalysed by monooxygenase: ethA_2.
  Benzonitrile <=> Benzoate. Benzonitrile + 2 H2O <=> Benzoate + Ammonia (R05591, EC 3.5.5.1). Catalysed by nitrilase: nitA.
  Benzamide <=> Benzoate. Benzamide + H2O <=> Benzoate + Ammonia (R05590, EC 3.5.1.4). Catalysed by amidase: nylA_1, nylA_2, nylA_3, amiE.
  Links (R)-(+)-Citronellal and Citronellate. (R)-(+)-Citronellal + NAD+ + H2O <=> Citronellate + NADH + H+ (R08087, EC 1.2.1.-). Catalysed by citronellol/citronellal dehydrogenase: ycdF_6 (ERS450000_04023).
  Links (S)-(-)-Citronellal and Citronellate. (S)-(-)-Citronellal + NAD+ + H2O <=> Citronellate + NADH + H+ (R08096, EC 1.2.1.-). Catalysed by citronellol/citronellal dehydrogenase: ycdF_6.
  3-Fluorocatechol <=> 2-Fluoro-cis,cis-muconate. 3-Fluorocatechol + Oxygen <=> 2-Fluoro-cis,cis-muconate (R08114, EC 1.13.11.1). Catalysed by catechol 1,2-dioxygenase: clcA.
  5-Fluoromuconolactone <=> 2-Maleylacetate. 5-Fluoromuconolactone + H2O <=> 2-Maleylacetate + Hydrofluoric acid (R08120, EC 3.1.1.45). Catalysed by carboxymethylenebutenolidase: clcD, ERS450000_04007.
  4-Fluorocatechol <=> 3-Fluoro-cis,cis-muconate. 4-Fluorocatechol + Oxygen <=> 3-Fluoro-cis,cis-muconate (R08115, EC 1.13.11.1). Catalysed by catechol 1,2-dioxygenase: clcA.
  4-Fluoromuconolactone <=> 2-Maleylacetate. 4-Fluoromuconolactone + H2O <=> 2-Maleylacetate + Hydrofluoric acid (R08121, EC 3.1.1.45). Catalysed by carboxymethylenebutenolidase: clcD, ERS450000_04007.
  Tetrachlorocatechol <=> Tetrachloro-cis,cis-muconate. Tetrachlorocatechol + Oxygen <=> Tetrachloro-cis,cis-muconate (R09134, EC 1.13.11.1). Catalysed by catechol 1,2-dioxygenase: clcA.
  2,3,5-Trichlorodienelactone <=> 2,3,5-Trichloromaleylacetate. 2,3,5-Trichlorodienelactone + H2O <=> 2,3,5-Trichloromaleylacetate (R09136, EC 3.1.1.45). Catalysed by carboxymethylenebutenolidase: clcD, ERS450000_04007.
  2,3,5-Trichloromaleylacetate <=> 2,4-Dichloro-3-oxoadipate. 2,3,5-Trichloromaleylacetate + 2 NADH + 2 H+ <=> 2,4-Dichloro-3-oxoadipate + 2 NAD+ + Hydrochloric acid (R09137, EC 1.3.1.32). Catalysed by maleylacetate reductase: tfdF.
  2,3,5-Trichloromaleylacetate <=> 2,4-Dichloro-3-oxoadipate. 2,3,5-Trichloromaleylacetate + 2 NADPH + 2 H+ <=> 2,4-Dichloro-3-oxoadipate + 2 NADP+ + Hydrochloric acid (R09138, EC 1.3.1.32). Catalysed by maleylacetate reductase: tfdF.
  3-Chloro-2-methyldienelactone <=> 3-Chloro-2-methylmaleylacetate. 3-Chloro-2-methyldienelactone + H2O <=> 3-Chloro-2-methylmaleylacetate (R09220, EC 3.1.1.45). Catalysed by carboxymethylenebutenolidase: clcD, ERS450000_04007.
  2-Chloro-5-methyl-cis-dienelactone <=> 2-Chloro-5-methylmaleylacetate. 2-Chloro-5-methyl-cis-dienelactone + H2O <=> 2-Chloro-5-methylmaleylacetate (R09222, EC 3.1.1.45). Catalysed by carboxymethylenebutenolidase: clcD, ERS450000_04007.
  2-Chloro-5-methylmaleylacetate <=> 5-Methylmaleylacetate. 2-Chloro-5-methylmaleylacetate + NADH + H+ <=> 5-Methylmaleylacetate + NAD+ + Hydrochloric acid (R09223, EC 1.3.1.32). Catalysed by maleylacetate reductase: tfdF.
  5-Methylmaleylacetate <=> 2-Methyl-3-oxoadipate. 5-Methylmaleylacetate + NADH + H+ <=> 2-Methyl-3-oxoadipate + NAD+ (R09224, EC 1.3.1.32). Catalysed by maleylacetate reductase: tfdF.
  (4S)-Limonene-1,2-epoxide <=> (1R,2R,4S)-Limonene-1,2-diol. (4S)-Limonene-1,2-epoxide + H2O <=> (1R,2R,4S)-Limonene-1,2-diol (R09387, EC 3.3.2.8). Catalysed by limonene-1,2-epoxide hydrolase: limA_1, limA_2.
  Methanesulfonic acid <=> Sulfite. Methanesulfonic acid + NADH + H+ + Oxygen <=> Formaldehyde + NAD+ + Sulfite + H2O (R09513, EC 1.14.13.111). Catalysed by toluene monooxygenase system ferredoxin subunit: tmoC; toluene monooxygenase electron transfer component: tmoF.
  5alpha-Androstane-3,17-dione <=> Androstenedione. 5alpha-Androstane-3,17-dione + Acceptor <=> Androstenedione + Reduced acceptor (R01834, EC 1.3.99.5). Catalysed by 3-oxo-5alpha-steroid 4-dehydrogenase: ifcA_3 (ERS450000_03773).
  5-Androstene-3,17-dione <=> Androstenedione (R09955, EC 5.3.3.1). Catalysed by steroid Delta-isomerase: ksi_1 (ERS450000_01854), ksi_2 (ERS450000_02770), ksi_3 (ERS450000_03712).
  Links beta-Citronellol and (R)-(+)-Citronellal. beta-Citronellol + NAD+ <=> (R)-(+)-Citronellal + NADH + H+ (R10125, EC 1.1.1.-). Catalysed by citronellol/citronellal dehydrogenase: ycdF_6.
  Links (-)-Citronellol and (S)-(-)-Citronellal. (-)-Citronellol + NAD+ <=> (S)-(-)-Citronellal + NADH + H+ (R10126, EC 1.1.1.-). Catalysed by citronellol/citronellal dehydrogenase: ycdF_6.
  Methanesulfonic acid <=> Sulfite. Methanesulfonic acid + Reduced FMN + Oxygen <=> FMN + Sulfite + H2O + Formaldehyde (R10206, EC 1.14.14.34, 1.14.14.5). Catalysed by FMN reductase: azo1_1 (ERS450000_00307), ssuE_1 (ERS450000_01749), ssuE_2 (ERS450000_04432); alkanesulfonate monooxygenase: ssuD_1 (ERS450000_02908), ssuD_2 (ERS450000_02956), ssuD_3 (ERS450000_02957).
  o-Methoxyphenol <=> Catechol. o-Methoxyphenol + [Reduced NADPH---hemoprotein reductase] + Oxygen <=> Catechol + [Oxidized NADPH---hemoprotein reductase] + Formaldehyde + H2O (R12301, EC 1.14.14.-). Catalysed by aromatic O-demethylase, cytochrome P450 subunit: bioI_3 (ERS450000_01868); aromatic O-demethylase, reductase subunit: dmpP_2 (ERS450000_01869).
  2-Aminoethylphosphonate <=> Phosphonoacetaldehyde. 2-Aminoethylphosphonate + Oxygen + H2O <=> Phosphonoacetaldehyde + Ammonia + Hydrogen peroxide (R13389, EC 1.5.3.27). Catalysed by 2-(methylaminoethyl)phosphonate oxidase: ERS450000_00523.
  3,24-Dioxocholest-4-en-26-oyl-CoA <=> 3-Oxochol-4-en-24-oyl-CoA. 3,24-Dioxocholest-4-en-26-oyl-CoA + CoA <=> 3-Oxochol-4-en-24-oyl-CoA + Propanoyl-CoA (R13467, EC 2.3.1.16). Catalysed by acetyl-CoA acyltransferase: fadA_2, paaJ_3, fadA_1, paaJ_2, thlA, fadI_2, fadA_4.
  3-Oxochol-4-en-24-oyl-CoA <=> 3-Oxochol-4,22-dien-24-oyl-CoA. 3-Oxochol-4-en-24-oyl-CoA + Acceptor <=> 3-Oxochol-4,22-dien-24-oyl-CoA + Reduced acceptor (R13468, EC 1.3.99.-). Catalysed by 3-oxochol-4-en-24-oyl-CoA dehydrogenase: bbsG_7 (ERS450000_03789).
  3,22-Dioxochol-4-en-24-oyl-CoA <=> 3-Oxopregnene-20-carboxyl-CoA. 3,22-Dioxochol-4-en-24-oyl-CoA + CoA <=> 3-Oxopregnene-20-carboxyl-CoA + Acetyl-CoA (R13471, EC 2.3.1.16). Catalysed by acetyl-CoA acyltransferase: fadA_2, paaJ_3, fadA_1, paaJ_2, thlA, fadI_2, fadA_4.
  3-Oxo-4,17-pregnadiene-20-carboxyl-CoA <=> 17-Hydroxy-3-oxo-4-pregnene-20-carboxyl-CoA. 3-Oxo-4,17-pregnadiene-20-carboxyl-CoA + H2O <=> 17-Hydroxy-3-oxo-4-pregnene-20-carboxyl-CoA (R13473, EC 4.2.1.-). Catalysed by 3-oxo-4,17-pregnadiene-20-carboxyl-CoA hydratase beta subunit: ERS450000_03785.
  17-Hydroxy-3-oxo-4-pregnene-20-carboxyl-CoA <=> Androstenedione. 17-Hydroxy-3-oxo-4-pregnene-20-carboxyl-CoA <=> Androstenedione + Propanoyl-CoA (R13474, EC 4.1.3.-). Catalysed by 17-hydroxy-3-oxo-4-pregnene-20-carboxyl-CoA lyase: ERS450000_03784.
  (2E)-3-[(3aS,4S,5R,7aS)-5-Hydroxy-7a-methyl-1-oxooctahydro-1H-inden-4-yl]prop-2-enoyl-CoA <=> 3-[(3aS,4S,5R,7aS)-5-Hydroxy-7a-methyl-1-oxooctahydro-1H-inden-4-yl]-3-hydroxypropanoyl-CoA. (2E)-3-[(3aS,4S,5R,7aS)-5-Hydroxy-7a-methyl-1-oxooctahydro-1H-inden-4-yl]prop-2-enoyl-CoA + H2O <=> 3-[(3aS,4S,5R,7aS)-5-Hydroxy-7a-methyl-1-oxooctahydro-1H-inden-4-yl]-3-hydroxypropanoyl-CoA (R13477, EC 4.2.1.-). Catalysed by enoyl-CoA hydratase: ERS450000_00638.
  3-[(3aS,4S,5R,7aS)-5-Hydroxy-7a-methyl-1-oxooctahydro-1H-inden-4-yl]-3-oxopropanoyl-CoA <=> (3aS,4S,5R,7aS)-5-Hydroxy-7a-methyl-1-oxooctahydro-1H-indene-4-carboxyl-CoA + Acetyl-CoA. 3-[(3aS,4S,5R,7aS)-5-Hydroxy-7a-methyl-1-oxooctahydro-1H-inden-4-yl]-3-oxopropanoyl-CoA + CoA <=> (3aS,4S,5R,7aS)-5-Hydroxy-7a-methyl-1-oxooctahydro-1H-indene-4-carboxyl-CoA + Acetyl-CoA (R13479, EC 2.3.1.16). Catalysed by acetyl-CoA acyltransferase: fadA_2, paaJ_3, fadA_1, paaJ_2, thlA, fadI_2, fadA_4.
  (3aS,4S,5R,7aS)-5-Hydroxy-7a-methyl-1-oxooctahydro-1H-indene-4-carboxyl-CoA <=> (7aS)-7a-Methyl-1,5-dioxo-2,3,5,6,7,7a-hexahydro-1H-indene-4-carboxyl-CoA (R13480). Catalysed by hydroxylacyl dehydrogenase: lvr_2.
  (3R)-2-(2-carboxyethyl)-3-methyl-6-oxocyclohex-1-ene-1-carboxyl-CoA <=> 9-Carboxy-6-methyl-3,7-dioxononanoyl-CoA. (3R)-2-(2-carboxyethyl)-3-methyl-6-oxocyclohex-1-ene-1-carboxyl-CoA + H2O <=> 9-Carboxy-6-methyl-3,7-dioxononanoyl-CoA (R13482, EC 4.1.-.-). Catalysed by COCHEA-CoA hydrolase alpha subunit: gctA (ERS450000_03723); COCHEA-CoA hydrolase beta subunit: catJ_2 (ERS450000_03724).
  9-Carboxy-6-methyl-3,7-dioxononanoyl-CoA <=> 7-Carboxy-4-methyl-5-oxoheptanoyl-CoA. 9-Carboxy-6-methyl-3,7-dioxononanoyl-CoA + CoA <=> 7-Carboxy-4-methyl-5-oxoheptanoyl-CoA + Acetyl-CoA (R13483, EC 2.3.1.16). Catalysed by acetyl-CoA acyltransferase: fadA_2, paaJ_3, fadA_1, paaJ_2, thlA, fadI_2, fadA_4.
  Guanidine <=> Carboxyguanidine. ATP + Guanidine + HCO3- <=> ADP + Orthophosphate + Carboxyguanidine (R13626, EC 6.3.4.26). Catalysed by urea/guanidine carboxylase: kipI_1 (ERS450000_00322), kipI_3 (ERS450000_01878).

Other genes on the map:
  frc_5 (ERS450000_04505): Formyl-coenzyme A transferase [K01796; EC 5.1.99.4]
  thcC_1 (ERS450000_00666): ferredoxin, 2Fe-2S [K04755]
  thcC_2 (ERS450000_02896): ferredoxin, 2Fe-2S [K04755]
  ssuD_4 (ERS450000_04431): Alkanesulfonate monooxygenase [K17228; EC 1.14.14.35]
  bbsG_6 (ERS450000_03788): 3-oxo-4-pregnene-20-carboxyl-CoA dehydrogenase alpha subunit [K22821; EC 1.3.99.-]
  ERS450000_03787: Acyl-CoA dehydrogenase fadE12 [K22822; EC 1.3.99.-]
  tdh_2 (ERS450000_00535): L-threonine 3-dehydrogenase [K22969; EC 1.1.1.47]
  caiA_4 (ERS450000_03757): 5OH-HIP-CoA dehydrogenase [K28221; EC 1.3.99.-]
  caiD_5 (ERS450000_03722): HIEC-CoA hydrolase [K28227; EC 4.1.-.-]
  bbsG_5 (ERS450000_03755): acyl-CoA dehydrogenase [K28230; EC 1.3.99.-]
  menB_1 (ERS450000_03754): enoyl-CoA hydratase [K28232; EC 4.2.1.-]

Modules complete in this genome:
  Ectoine biosynthesis, aspartate => ectoine (M00033)
  Pentose phosphate pathway (Pentose phosphate cycle) (M00004)
  Pentose phosphate pathway, oxidative phase, glucose-6P => ribulose-5P (M00006)
  Pentose phosphate pathway, non-oxidative phase, fructose-6P => ribose-5P (M00007)
  Assimilatory sulfate reduction, sulfate => H2S (M00176)
  Dissimilatory nitrate reduction, nitrate => ammonia (M00530)
  Phosphate acetyltransferase-acetate kinase pathway, acetyl-CoA => acetate (M00579)
  CAM (Crassulacean acid metabolism), dark (M00168)
  Methylcitrate cycle (M00982)
